iHQW-TK (6) (AlCenme1/SM-GSMM-H.walsbyi): Reactions with no subsystem
Organism: an organism or community that the file does not name
20 reactions and 14 genes.

reaction | equation | compartment | EC | gene rule | PMID
Phosphoadenylyl selenate reductase  thioredoxin | 3'-Phosphoadenylylselenate + Reduced thioredoxin → 2 H+ + Adenosine 3',5'-bisphosphate + Selenite + Oxidized thioredoxin | cytosol | - | WP_011571741.1 | -
Anthranilate synthase (NH3) | Chorismate + Ammonia → Anthranilate + H2O + Pyruvate | cytosol | - | WP_011571058.1 | -
Pyruvate acetaldehydetransferase (decarboxylating) | 2 H+ + Pyruvate + Thiamine diphosphate → 2-(alpha-Hydroxyethyl)thiamine diphosphate + CO2 | cytosol | - | WP_011571925.1 and WP_011571926.1 | -
2-aceto-2-hydroxybutanoate synthase | 2-(alpha-Hydroxyethyl)thiamine diphosphate + 2-Oxobutanoate → (S)-2-Aceto-2-hydroxybutanoate + H+ + Thiamine diphosphate | cytosol | - | WP_011571925.1 and WP_011571926.1 | -
Biomass reaction | 0.000223 10-Formyltetrahydrofolate + 0.025 2-O-(3'-hydroxy)phytanyl-3-O-phytanyl-sn-glycero-l-phosphoethanolamine + 0.025 2-O-(3'-hydroxy)phytanyl-3-O-phytanyl-sn-glycerol-1-phospho-3'-sn-glycerol + 0.025 2-O-(3'-hydroxyl)phytanyl-3-O-phytanyl-sn-glycero-1-phospho-myo-inositol + 0.025 2-O-(3'-hydroxy)phytanyl-3-O-phytanyl-sn-glycero-l-phosphoserine + 0.513689 L-Alanine + 0.000223 S-Adenosyl-L-methionine + 0.295792 L-Arginine + 0.241055 L-Asparagine + 0.241055 L-Aspartate + 54.1248 ATP + 0.005205 Calcium + 0.005205 Chloride + 0.000576 CoA + 0.0001 Co2+ + 0.133508 CTP + 0.000709 Copper + 0.09158 L-Cysteine + 0.026166 DATP + 0.027017 DCTP + 0.027017 DGTP + 0.025 2,3-O-phytanyl-sn-glycero-1-phosphoethanolamine + 0.025 2,3-di-O-phytanyl-sn-glycerol-1-phospho-3'-sn-glycerol + 0.025 2,3-O-phytanyl-sn-glycero-1-phospho-myo-inositol + 0.025 2,3-O-phytanyl-sn-glycero-1-phosphoserine + 0.026166 DTTP + 0.000223 FAD + 0.006715 Fe2+ + 0.007808 Iron (Fe3+) + 0.025 Glucosaminyl archaetidyl-myo-inositol + 0.26316 L-Glutamine + 0.26316 L-Glutamate + 0.612638 Glycine + 0.215096 GTP + 48.6015 H2O + 0.094738 L-Histidine + 0.290529 L-Isoleucine + 0.195193 Potassium + 0.450531 L-Leucine + 0.343161 L-Lysine + 0.153686 L-Methionine + 0.008675 Magnesium + 0.000223 5,10-Methylenetetrahydrofolate + 0.000691 Manganese + 0.0001 Menaquinol 8 + 0.001831 NAD+ + 0.000447 NADP+ + 0.185265 L-Phenylalanine + 0.221055 L-Proline + 0.000223 Pyridoxal 5'-phosphate + 0.000223 Riboflavin + 0.215792 L-Serine + 0.004338 Sulfate + 0.000223 5,6,7,8-Tetrahydrofolate + 0.000223 Thiamine diphosphate + 0.253687 L-Threonine + 0.056843 L-Tryptophan + 0.137896 L-Tyrosine + 0.144104 UTP + 0.423162 L-Valine + 0.000341 Zinc → 53.95 ADP + 53.95 H+ + 53.9457 Phosphate + 0.773903 Diphosphate | cytosol | - | - | -
Acetolactate synthase | 2-(alpha-Hydroxyethyl)thiamine diphosphate + Pyruvate → (S)-2-Acetolactate + H+ + Thiamine diphosphate | cytosol | - | WP_011571925.1 and WP_011571926.1 | -
Dihydromonapterin reductase | Dihydromonapterin + H+ + NADH → NAD+ + Tetrahydromonapterin | cytosol | - | - | -
F4H2O | 2 Coenzyme ferredoxin 420-2 (reduced) + O2 ⇌ 2 Coenzyme ferredoxin 420-2 (oxidized) + 2 H2O | cytosol | - | WP_011572343.1 | -
Glutaredoxin reductase | Glutaredoxin (oxidized) + 2 Reduced glutathione → Glutaredoxin (reduced) + Oxidized glutathione | cytosol | 1.8.4.2 | WP_011570943.1 | -
Carboxylic acid dissociation | H+ + Bicarbonate ⇌ Carbonic acid | cytosol | - | none (spontaneous) | -
Ferredoxin-Nitrite Reductase | 6 Reduced ferredoxin + 7 H+ + Nitrite → 6 Oxidized ferredoxin + 2 H2O + Ammonia | cytosol | - | WP_011570411.1 | -
Ornithine cyclodeaminase | L Ornithine → H+ + Ammonia + L-Proline | cytosol | - | - | -
Phosphoserine aminotransferase | 3-Phosphohydroxypyruvate + L-Glutamate ⇌ 2-Oxoglutarate + O-Phospho-L-serine | cytosol | - | - | -
O-phospho-L-serine phosphohydrolase | H2O + O-Phospho-L-serine → Phosphate + L-Serine | cytosol | - | WP_011572699.1 | -
Tryptophan synthase | Indole + L-Serine ⇌ H2O + L-Tryptophan | cytosol | - | WP_011570453.1 | -
Aromatic amino acid aminotransferase tryptophan | 4-Methyl-2-oxopentanoate + L-Tryptophan ⇌ Indolepyruvate + L-Leucine | cytosol | - | - | -
Tryptophan synthase | C'-(3-Indolyl)-glycerol 3-phosphate → Glyceraldehyde 3-phosphate + Indole | cytosol | - | WP_011570453.1 | -
Urease | H2O + Urea → CO2 + 2 Ammonia | cytosol | - | WP_011572795.1 and WP_011572796.1 and WP_011572797.1 and WP_011572798.1 | -
Aromatic amino acid aminotransferase tyrosine | (S)-3-Methyl-2-oxopentanoate + L-Tyrosine ⇌ 3-(4-Hydroxyphenyl)pyruvate + L-Isoleucine | cytosol | - | - | -
D-gluconate dehydratase | D-Gluconate → 2-Dehydro-3-deoxy-D-gluconate + H2O | periplasm | 4.2.1.39 | HQ_2412A | -